A KEGG organism pathway
Organism: Acinetobacter baumannii BJAB0868 (Prokaryotes > Bacteria > other Gammaproteobacteria > Acinetobacter)
The steps and any description are KEGG's general ones. This genome's genes are matched to them by orthology.
Only part of this genome's gene assignments is listed here. (part 7 of 8)

## Further reactions
Dimethylallyl diphosphate <=> tRNA containing 6-isopentenyladenosine. Dimethylallyl diphosphate + tRNA adenine <=> Diphosphate + tRNA containing 6-isopentenyladenosine (R01122, EC 2.5.1.75). Catalysed by tRNA dimethylallyltransferase: BJAB0868_02352.
3-Methyl-2-oxobutanoic acid <=> L-Valine. L-Valine + Pyruvate <=> 3-Methyl-2-oxobutanoic acid + L-Alanine (R01215, EC 2.6.1.66). Catalysed by alanine-synthesizing transaminase: BJAB0868_01622.
D-Fructose 1-phosphate <=> Glycerone phosphate. D-Fructose 1-phosphate <=> Glycerone phosphate + D-Glyceraldehyde (R02568, EC 4.1.2.13). Catalysed by fructose-bisphosphate aldolase, class II: BJAB0868_01715.
D-Fructose 1-phosphate <=> D-Fructose 1,6-bisphosphate. ATP + D-Fructose 1-phosphate <=> ADP + D-Fructose 1,6-bisphosphate (R13203, EC 2.7.1.56). Catalysed by 1-phosphofructokinase: BJAB0868_02199.
D-Fructose <=> D-Fructose 1-phosphate. Protein N(pi)-phospho-L-histidine + D-Fructose <=> Protein histidine + D-Fructose 1-phosphate (R03232, EC 2.7.1.202). Catalysed by fructose PTS system EIIBC or EIIC component: BJAB0868_02200.
alpha-D-Glucose <=> beta-D-Glucose (R01602, EC 5.1.3.3). Catalysed by aldose 1-epimerase: BJAB0868_01075.
CTP <=> CMP. CTP + H2O <=> CMP + Diphosphate (R00515, EC 3.6.1.9). Catalysed by nucleoside triphosphate diphosphatase: BJAB0868_00636.
CMP <=> Cytidine. CMP + H2O <=> Cytidine + Orthophosphate (R00511, EC 3.1.3.5). Catalysed by 5'-nucleotidase: BJAB0868_01920; 5'/3'-nucleotidase: BJAB0868_02678.
Cytidine <=> Cytosine. Cytidine + Orthophosphate <=> Cytosine + alpha-D-Ribose 1-phosphate (R02296, EC 2.4.2.2). Catalysed by purine/pyrimidine-nucleoside phosphorylase: BJAB0868_00386.
CDP <=> CMP. ATP + CMP <=> ADP + CDP (R00512, EC 2.7.4.25). Catalysed by CMP/dCMP kinase: BJAB0868_01741.
dCTP <=> dUTP. dCTP + H2O <=> dUTP + Ammonia (R02325, EC 3.5.4.13). Catalysed by dCTP deaminase: BJAB0868_00801.
dUDP <=> dUMP. ATP + dUMP <=> ADP + dUDP (R02098, EC 2.7.4.9). Catalysed by dTMP kinase: BJAB0868_02773.
Cadaverine <=> 5-Aminopentanal. Cadaverine + H2O + Oxygen <=> 5-Aminopentanal + Ammonia + Hydrogen peroxide (R06740, EC 1.4.3.21). Catalysed by primary-amine oxidase: BJAB0868_02105.
L-Serine <=> D-Serine (R00589, EC 5.1.1.10). Catalysed by amino-acid racemase: BJAB0868_02443.
D-Serine <=> Pyruvate. D-Serine <=> Pyruvate + Ammonia (R00221, EC 4.3.1.18). Catalysed by D-serine dehydratase: BJAB0868_01085.
L-Serine <=> Dehydroalanine. L-Serine <=> Dehydroalanine + H2O (R00590, EC 4.3.1.17). Catalysed by L-serine dehydratase: BJAB0868_01448.
L-Serine <=> 5,10-Methylenetetrahydromethanopterin. L-Serine + 5,6,7,8-Tetrahydromethanopterin <=> 5,10-Methylenetetrahydromethanopterin + Glycine + H2O (R09099, EC 2.1.2.1). Catalysed by glycine hydroxymethyltransferase: BJAB0868_02546.
D-Glycerate <=> 2-Hydroxy-3-oxopropanoate. D-Glycerate + NAD+ <=> 2-Hydroxy-3-oxopropanoate + NADH + H+ (R01745, EC 1.1.1.60). Catalysed by 2-hydroxy-3-oxopropionate reductase: BJAB0868_02018.
D-Glycerate <=> 2-Hydroxy-3-oxopropanoate. D-Glycerate + NADP+ <=> 2-Hydroxy-3-oxopropanoate + NADPH + H+ (R01747, EC 1.1.1.60). Catalysed by 2-hydroxy-3-oxopropionate reductase: BJAB0868_02018.
N-Acetyl-D-glucosamine <=> N-Acetyl-alpha-D-glucosamine 1-phosphate. N-Acetyl-D-glucosamine + ATP <=> N-Acetyl-alpha-D-glucosamine 1-phosphate + ADP (R08968, EC 2.7.1.162, 2.7.1.-). Catalysed by N-acetylmuramate 1-kinase: BJAB0868_01718.
Chitobiose <=> N-Acetyl-D-glucosamine. Chitobiose + H2O <=> 2 N-Acetyl-D-glucosamine (R00022, EC 3.2.1.52). Catalysed by beta-N-acetylhexosaminidase: BJAB0868_00551.
Uroporphyrinogen I <=> Coproporphyrinogen I. Uroporphyrinogen I <=> Coproporphyrinogen I + 4 CO2 (R04972, EC 4.1.1.37). Catalysed by uroporphyrinogen decarboxylase: BJAB0868_02608.
Heme <=> Heme O. Heme + H2O + trans,trans-Farnesyl diphosphate <=> Heme O + Diphosphate (R07411, EC 2.5.1.141). Catalysed by heme o synthase: BJAB0868_02412.
Hydroxyproline <=> L-1-Pyrroline-3-hydroxy-5-carboxylate. Hydroxyproline + NAD+ <=> L-1-Pyrroline-3-hydroxy-5-carboxylate + NADH + H+ (R03291, EC 1.5.1.2). Catalysed by pyrroline-5-carboxylate reductase: BJAB0868_00667, BJAB0868_01329.
Hydroxyproline <=> L-1-Pyrroline-3-hydroxy-5-carboxylate. Hydroxyproline + NADP+ <=> L-1-Pyrroline-3-hydroxy-5-carboxylate + NADPH + H+ (R03293, EC 1.5.1.2). Catalysed by pyrroline-5-carboxylate reductase: BJAB0868_00667, BJAB0868_01329.
alpha-D-Ribose 1-phosphate <=> D-Ribose 5-phosphate (R01057, EC 5.4.2.2). Catalysed by phosphomannomutase / phosphoglucomutase: BJAB0868_00897.
UMP <=> UTP. UTP + H2O <=> UMP + Diphosphate (R00662, EC 3.6.1.9). Catalysed by nucleoside triphosphate diphosphatase: BJAB0868_00636.
UMP <=> Uridine. UMP + H2O <=> Uridine + Orthophosphate (R00963, EC 3.1.3.5). Catalysed by 5'-nucleotidase: BJAB0868_01920; 5'/3'-nucleotidase: BJAB0868_02678.
UMP <=> Uracil. UMP + Diphosphate <=> Uracil + 5-Phospho-alpha-D-ribose 1-diphosphate (R00966, EC 2.4.2.9). Catalysed by uracil phosphoribosyltransferase: BJAB0868_00780.
Thiamin diphosphate <=> Thiamin monophosphate. Thiamin diphosphate + H2O <=> Thiamin monophosphate + Orthophosphate (R00615, EC 3.6.1.-). Catalysed by ribosome biogenesis GTPase / thiamine phosphate phosphatase: BJAB0868_00589.
Thiamin diphosphate <=> Thiamin triphosphate. Thiamin diphosphate + ADP <=> Thiamin triphosphate + AMP (R11319, EC 2.7.4.3). Catalysed by adenylate kinase: BJAB0868_01138.
1-Phosphatidyl-D-myo-inositol <=> Inositol 1-phosphate. 1-Phosphatidyl-D-myo-inositol + H2O <=> Inositol 1-phosphate + 1,2-Diacyl-sn-glycerol (R03332, EC 3.1.4.3). Catalysed by phospholipase C: BJAB0868_00081, BJAB0868_02287.
Inositol 1-phosphate <=> myo-Inositol. Inositol 1-phosphate + H2O <=> myo-Inositol + Orthophosphate (R01185, EC 3.1.3.25). Catalysed by myo-inositol-1(or 4)-monophosphatase: BJAB0868_03351.
Menaquinone <=> Menaquinol. Menaquinone + H+ + NADH <=> Menaquinol + NAD+ (R02964, EC 1.6.5.2). Catalysed by NAD(P)H dehydrogenase (quinone): BJAB0868_03064; NAD(P)H dehydrogenase (quinone): BJAB0868_00855, BJAB0868_02941, BJAB0868_03277.
4-Hydroxybenzoate <=> 3,4-Dihydroxybenzoate. 4-Hydroxybenzoate + Oxygen + NADPH + H+ <=> 3,4-Dihydroxybenzoate + NADP+ + H2O (R01298, EC 1.14.13.2). Catalysed by p-hydroxybenzoate 3-monooxygenase: BJAB0868_01488.
2-Polyprenyl-6-methoxy-1,4-benzoquinone <=> 2-Polyprenyl-3-methyl-6-methoxy-1,4-benzoquinone. 2-Polyprenyl-6-methoxy-1,4-benzoquinone + S-Adenosyl-L-methionine <=> 2-Polyprenyl-3-methyl-6-methoxy-1,4-benzoquinone + S-Adenosyl-L-homocysteine (R08774). Catalysed by demethylmenaquinone methyltransferase / 2-methoxy-6-polyprenyl-1,4-benzoquinol methylase: BJAB0868_00411.
2-Polyprenyl-3-methyl-6-methoxy-1,4-benzoquinone <=> 2-Polyprenyl-3-methyl-5-hydroxy-6-methoxy-1,4-benzoquinone. 2-Polyprenyl-3-methyl-6-methoxy-1,4-benzoquinone + Reduced acceptor + Oxygen <=> 2-Polyprenyl-3-methyl-5-hydroxy-6-methoxy-1,4-benzoquinone + Acceptor + H2O (R08775, EC 1.14.13.-). Catalysed by 3-demethoxyubiquinol 3-hydroxylase: BJAB0868_02373.
Links Ubiquinol and Ubiquinone. 2 Ubiquinol + Oxygen + 4 H+ <=> 2 Ubiquinone + 2 H2O + 4 H+ (R11325, EC 7.1.1.7). Catalysed by cytochrome bd ubiquinol oxidase subunit I: BJAB0868_01588, BJAB0868_02175; cytochrome bd ubiquinol oxidase subunit II: BJAB0868_01587, BJAB0868_02176.
Links Ubiquinol and Ubiquinone. 2 Ubiquinol + Oxygen + 8 H+ <=> 2 Ubiquinone + 2 H2O + 8 H+ (R11335, EC 7.1.1.3). Catalysed by cytochrome o ubiquinol oxidase subunit II: BJAB0868_02408; cytochrome o ubiquinol oxidase subunit I: BJAB0868_02409.
meso-2,6-Diaminoheptanedioate <=> UDP-N-acetylmuramoyl-L-alanyl-gamma-D-glutamyl-meso-2,6-diaminopimelate. ATP + UDP-N-acetylmuramoyl-L-alanyl-D-glutamate + meso-2,6-Diaminoheptanedioate <=> ADP + Orthophosphate + UDP-N-acetylmuramoyl-L-alanyl-gamma-D-glutamyl-meso-2,6-diaminopimelate (R02788, EC 6.3.2.13). Catalysed by UDP-N-acetylmuramoyl-L-alanyl-D-glutamate--2,6-diaminopimelate ligase: BJAB0868_03447.
UDP-N-acetylmuramoyl-L-alanyl-gamma-D-glutamyl-meso-2,6-diaminopimelate <=> UDP-N-acetylmuramoyl-L-alanyl-D-glutamyl-6-carboxy-L-lysyl-D-alanyl-D-alanine. ATP + UDP-N-acetylmuramoyl-L-alanyl-gamma-D-glutamyl-meso-2,6-diaminopimelate + D-Alanyl-D-alanine <=> ADP + Orthophosphate + UDP-N-acetylmuramoyl-L-alanyl-D-glutamyl-6-carboxy-L-lysyl-D-alanyl-D-alanine (R04617, EC 6.3.2.10). Catalysed by UDP-N-acetylmuramoyl-tripeptide--D-alanyl-D-alanine ligase: BJAB0868_03446.
UDP-N-acetylmuramoyl-L-alanyl-D-glutamyl-6-carboxy-L-lysyl-D-alanyl-D-alanine <=> Undecaprenyl-diphospho-N-acetylmuramoyl-L-alanyl-D-glutamyl-meso-2,6-diaminopimeloyl-D-alanyl-D-alanine. UDP-N-acetylmuramoyl-L-alanyl-D-glutamyl-6-carboxy-L-lysyl-D-alanyl-D-alanine + di-trans,poly-cis-Undecaprenyl phosphate <=> UMP + Undecaprenyl-diphospho-N-acetylmuramoyl-L-alanyl-D-glutamyl-meso-2,6-diaminopimeloyl-D-alanyl-D-alanine (R05630, EC 2.7.8.13). Catalysed by phospho-N-acetylmuramoyl-pentapeptide-transferase: BJAB0868_03445.
Undecaprenyl-diphospho-N-acetylmuramoyl-L-alanyl-D-glutamyl-meso-2,6-diaminopimeloyl-D-alanyl-D-alanine <=> Undecaprenyl-diphospho-N-acetylmuramoyl-(N-acetylglucosamine)-L-alanyl-D-glutamyl-meso-2,6-diaminopimeloyl-D-alanyl-D-alanine. Undecaprenyl-diphospho-N-acetylmuramoyl-L-alanyl-D-glutamyl-meso-2,6-diaminopimeloyl-D-alanyl-D-alanine + UDP-N-acetyl-alpha-D-glucosamine <=> Undecaprenyl-diphospho-N-acetylmuramoyl-(N-acetylglucosamine)-L-alanyl-D-glutamyl-meso-2,6-diaminopimeloyl-D-alanyl-D-alanine + UDP (R05032, EC 2.4.1.227). Catalysed by UDP-N-acetylglucosamine--N-acetylmuramyl-(pentapeptide) pyrophosphoryl-undecaprenol N-acetylglucosamine transferase: BJAB0868_03583.
UDP-glucose <=> D-Glucose 1-phosphate. UDP-glucose + H2O <=> UMP + D-Glucose 1-phosphate (R00287, EC 3.6.1.9). Catalysed by nucleoside triphosphate diphosphatase: BJAB0868_00636.
UDP-glucose <=> alpha,alpha'-Trehalose 6-phosphate. UDP-glucose + alpha-D-Glucose 6-phosphate <=> UDP + alpha,alpha'-Trehalose 6-phosphate (R02737, EC 2.4.1.15). Catalysed by trehalose 6-phosphate synthase: BJAB0868_00820.
alpha,alpha'-Trehalose 6-phosphate <=> alpha,alpha-Trehalose. alpha,alpha'-Trehalose 6-phosphate + H2O <=> alpha,alpha-Trehalose + Orthophosphate (R02778, EC 3.1.3.12). Catalysed by trehalose 6-phosphate phosphatase: BJAB0868_00821.
D-Glucuronolactone <=> D-Glucarate. D-Glucuronolactone + NAD+ + 2 H2O <=> D-Glucarate + NADH + H+ (R02957, EC 1.2.1.3). Catalysed by aldehyde dehydrogenase (NAD+): BJAB0868_02649.
L-Arabinonate <=> 2-Dehydro-3-deoxy-L-arabinonate. L-Arabinonate <=> 2-Dehydro-3-deoxy-L-arabinonate + H2O (R02522, EC 4.2.1.25). Catalysed by L-arabonate dehydrase: BJAB0868_02091.
Toluate <=> cis-1,2-Dihydroxy-4-methylcyclohexa-3,5-diene-1-carboxylate. Toluate + Oxygen + NADPH + H+ <=> cis-1,2-Dihydroxy-4-methylcyclohexa-3,5-diene-1-carboxylate + NADP+ (R05291, EC 1.14.12.-). Catalysed by benzoate/toluate 1,2-dioxygenase subunit alpha: BJAB0868_01310; benzoate/toluate 1,2-dioxygenase subunit beta: BJAB0868_01309.
cis-1,2-Dihydroxy-4-methylcyclohexa-3,5-diene-1-carboxylate <=> 4-Methylcatechol. cis-1,2-Dihydroxy-4-methylcyclohexa-3,5-diene-1-carboxylate + NADP+ <=> 4-Methylcatechol + CO2 + NADPH + H+ (R05293, EC 1.3.1.67). Catalysed by dihydroxycyclohexadiene carboxylate dehydrogenase: BJAB0868_01307.
Indole-3-acetaldehyde <=> Indole-3-acetate. Indole-3-acetaldehyde + NAD+ + H2O <=> Indole-3-acetate + NADH + H+ (R02678, EC 1.2.1.3). Catalysed by aldehyde dehydrogenase (NAD+): BJAB0868_02649.
(Indol-3-yl)acetamide <=> Indole-3-acetate. (Indol-3-yl)acetamide + H2O <=> Indole-3-acetate + Ammonia (R03096, EC 3.5.1.4). Catalysed by amidase: BJAB0868_02115.
3-Oxoadipyl-CoA <=> 3-Oxoadipate. Succinyl-CoA + 3-Oxoadipate <=> Succinate + 3-Oxoadipyl-CoA (R02990, EC 2.8.3.6). Catalysed by 3-oxoadipate CoA-transferase, alpha subunit: BJAB0868_01510, BJAB0868_02098, BJAB0868_02141; 3-oxoadipate CoA-transferase, beta subunit: BJAB0868_01511, BJAB0868_02099, BJAB0868_02140.
3,4-Dihydroxyphenylacetaldehyde <=> 3,4-Dihydroxyphenylacetate. 3,4-Dihydroxyphenylacetaldehyde + NAD+ + H2O <=> 3,4-Dihydroxyphenylacetate + NADH + H+ (R03300, EC 1.2.1.39). Catalysed by phenylacetaldehyde dehydrogenase: BJAB0868_02103.
L-Formylkynurenine <=> Formylanthranilate. L-Formylkynurenine + H2O <=> Formylanthranilate + L-Alanine (R03936, EC 3.7.1.3). Catalysed by kynureninase: BJAB0868_02213.
Formylanthranilate <=> Anthranilate. Formylanthranilate + H2O <=> Formate + Anthranilate (R00988, EC 3.5.1.9). Catalysed by arylformamidase: BJAB0868_02211.
Anthranilate <=> L-Kynurenine. L-Kynurenine + H2O <=> Anthranilate + L-Alanine (R00987, EC 3.7.1.3). Catalysed by kynureninase: BJAB0868_02213.
3-Hydroxyanthranilate <=> Cinnavalininate. 2 3-Hydroxyanthranilate + 4 Oxygen <=> Cinnavalininate + 2 Superoxide + 2 Hydrogen peroxide + 2 H+ (R02670, EC 1.11.1.21, 1.11.1.6). Catalysed by catalase: BJAB0868_01471, BJAB0868_01539, BJAB0868_02073; catalase-peroxidase: BJAB0868_00466.
Nicotinate D-ribonucleotide <=> Nicotinate. Nicotinate D-ribonucleotide + Diphosphate + ADP + Orthophosphate <=> Nicotinate + 5-Phospho-alpha-D-ribose 1-diphosphate + ATP + H2O + H+ (R01724, EC 6.3.4.21). Catalysed by nicotinate phosphoribosyltransferase: BJAB0868_03631.
Nicotinate <=> Nicotinamide. Nicotinamide + H2O <=> Nicotinate + Ammonia (R01268, EC 3.5.1.19). Catalysed by nicotinamidase/pyrazinamidase: BJAB0868_03667.
Nicotinate D-ribonucleotide <=> Deamino-NAD+. Deamino-NAD+ + H2O <=> AMP + Nicotinate D-ribonucleotide (R03004, EC 3.6.1.22, 3.6.1.9). Catalysed by NAD+ diphosphatase: BJAB0868_01220; nucleoside triphosphate diphosphatase: BJAB0868_00636.
Nicotinate D-ribonucleotide <=> Nicotinate D-ribonucleoside. Nicotinate D-ribonucleotide + H2O <=> Nicotinate D-ribonucleoside + Orthophosphate (R03346, EC 3.1.3.5). Catalysed by 5'-nucleotidase: BJAB0868_01920; 5'/3'-nucleotidase: BJAB0868_02678.
NAD+ <=> NADP+. ATP + NAD+ <=> ADP + NADP+ (R00104, EC 2.7.1.23). Catalysed by NAD+ kinase: BJAB0868_02520.
NAD+ <=> NADP+. NADPH + NAD+ <=> NADP+ + NADH (R00112, EC 1.6.1.1). Catalysed by NAD(P) transhydrogenase: BJAB0868_02570.
NAD+ <=> Nicotinamide. NAD+ + Histone N6-acetyl-L-lysine + H2O <=> Nicotinamide + Histone-L-lysine + O-Acetyl-ADP-ribose + H+ (R10633, EC 2.3.1.286). Catalysed by NAD-dependent protein deacetylase/lipoamidase: BJAB0868_01697.
NAD+ <=> Nicotinamide. NAD+ + Protein N6-acetyl-L-lysine + H2O <=> Nicotinamide + Protein lysine + O-Acetyl-ADP-ribose + H+ (R10634, EC 2.3.1.286). Catalysed by NAD-dependent protein deacetylase/lipoamidase: BJAB0868_01697.
NAD+ <=> NADP+. NADPH + NAD+ + H+ <=> NADP+ + NADH + H+ (R13176, EC 7.1.1.1). Catalysed by proton-translocating NAD(P)+ transhydrogenase subunit alpha: BJAB0868_00622, BJAB0868_00623; proton-translocating NAD(P)+ transhydrogenase subunit beta: BJAB0868_00624.
dGDP <=> dGMP. ATP + dGMP <=> ADP + dGDP (R02090, EC 2.7.4.8). Catalysed by guanylate kinase: BJAB0868_03419.
dCDP <=> dCMP. ATP + dCMP <=> ADP + dCDP (R01665, EC 2.7.4.25). Catalysed by CMP/dCMP kinase: BJAB0868_01741.
L-Alanine <=> L-Aspartate. L-Aspartate <=> L-Alanine + CO2 (R00397, EC 4.1.1.12). Catalysed by aspartate 4-decarboxylase: BJAB0868_02449.
L-Alanine <=> D-Alanine (R00401, EC 5.1.1.1). Catalysed by alanine racemase: BJAB0868_00139, BJAB0868_02417.
(1R,6S)-1,6-Dihydroxycyclohexa-2,4-diene-1-carboxylate <=> Benzoate. Benzoate + NADPH + H+ + Oxygen <=> (1R,6S)-1,6-Dihydroxycyclohexa-2,4-diene-1-carboxylate + NADP+ (R05622, EC 1.14.12.10). Catalysed by benzoate/toluate 1,2-dioxygenase subunit alpha: BJAB0868_01310; benzoate/toluate 1,2-dioxygenase subunit beta: BJAB0868_01309.
4-Guanidinobutanamide <=> 4-Guanidinobutanoate. 4-Guanidinobutanamide + H2O <=> 4-Guanidinobutanoate + Ammonia (R03180, EC 3.5.1.4). Catalysed by amidase: BJAB0868_02115.
L-Arginine <=> D-Arginine (R00567, EC 5.1.1.10). Catalysed by amino-acid racemase: BJAB0868_02443.
Indole <=> L-Tryptophan. L-Serine + Indole <=> L-Tryptophan + H2O (R00674, EC 4.2.1.20). Catalysed by tryptophan synthase alpha chain: BJAB0868_03164; tryptophan synthase beta chain: BJAB0868_01851, BJAB0868_03170.
3-Dehydroshikimate <=> Shikimate. Shikimate + PQQ <=> 3-Dehydroshikimate + PQQH2 (R02415, EC 1.1.5.8). Catalysed by quinate dehydrogenase (quinone): BJAB0868_00745, BJAB0868_02129.
Pyridoxal phosphate <=> Pyridoxamine phosphate. Pyridoxamine phosphate + H2O + Oxygen <=> Pyridoxal phosphate + Ammonia + Hydrogen peroxide (R00277, EC 1.4.3.5). Catalysed by pyridoxamine 5'-phosphate oxidase: BJAB0868_03565.
D-Glucono-1,5-lactone <=> D-Glucose. D-Glucose + Ubiquinone <=> D-Glucono-1,5-lactone + Ubiquinol (R06620, EC 1.1.5.2). Catalysed by quinoprotein glucose dehydrogenase: BJAB0868_02055, BJAB0868_02207, BJAB0868_03142.
D-Gluconic acid <=> 6-Phospho-D-gluconate. ATP + D-Gluconic acid <=> ADP + 6-Phospho-D-gluconate (R01737, EC 2.7.1.12). Catalysed by gluconokinase: BJAB0868_00546.
O-Phospho-L-serine <=> L-Cysteine. O-Phospho-L-serine + Hydrogen sulfide <=> L-Cysteine + Orthophosphate (R07274, EC 2.5.1.47). Catalysed by cysteine synthase: BJAB0868_00217.
Thiamine <=> 5-(2-Hydroxyethyl)-4-methylthiazole + 4-Amino-5-hydroxymethyl-2-methylpyrimidine. Thiamine + H2O <=> 4-Amino-5-hydroxymethyl-2-methylpyrimidine + 5-(2-Hydroxyethyl)-4-methylthiazole + H+ (R02133, EC 3.5.99.2). Catalysed by thiaminase (transcriptional activator TenA): BJAB0868_03533.
4-Amino-5-aminomethyl-2-methylpyrimidine <=> 4-Amino-5-hydroxymethyl-2-methylpyrimidine. 4-Amino-5-aminomethyl-2-methylpyrimidine + H2O <=> 4-Amino-5-hydroxymethyl-2-methylpyrimidine + Ammonia (R09993, EC 3.5.99.2). Catalysed by thiaminase (transcriptional activator TenA): BJAB0868_03533.
Thymine <=> Thymidine. Thymidine + Orthophosphate <=> Thymine + 2-Deoxy-D-ribose 1-phosphate (R01570, EC 2.4.2.2). Catalysed by purine/pyrimidine-nucleoside phosphorylase: BJAB0868_00386.
dTTP <=> dTMP. dTTP + H2O <=> dTMP + Diphosphate (R11323, EC 3.6.1.9). Catalysed by nucleoside triphosphate diphosphatase: BJAB0868_00636.
Thymidine <=> dTMP. dTMP + H2O <=> Thymidine + Orthophosphate (R01569, EC 3.1.3.5). Catalysed by 5'-nucleotidase: BJAB0868_01920; 5'/3'-nucleotidase: BJAB0868_02678.
7,8-Diaminononanoate <=> 8-Amino-7-(carboxyamino)nonanoate. 7,8-Diaminononanoate + CO2 <=> 8-Amino-7-(carboxyamino)nonanoate (R12933, EC 6.3.3.3). Catalysed by dethiobiotin synthetase: BJAB0868_00826.
3-Hydroxypimeloyl-CoA <=> 3-Oxopimeloyl-CoA. 3-Hydroxypimeloyl-CoA + NAD+ <=> 3-Oxopimeloyl-CoA + NADH + H+ (R05305, EC 1.1.1.35). Catalysed by 3-hydroxyacyl-CoA dehydrogenase / enoyl-CoA hydratase / 3-hydroxybutyryl-CoA epimerase: BJAB0868_03148; 3-hydroxyacyl-CoA dehydrogenase / enoyl-CoA hydratase / 3-hydroxybutyryl-CoA epimerase / enoyl-CoA isomerase: BJAB0868_00369.
3-Oxopimeloyl-CoA <=> Glutaryl-CoA. 3-Oxopimeloyl-CoA + CoA <=> Glutaryl-CoA + Acetyl-CoA (R05586, EC 2.3.1.16). Catalysed by acetyl-CoA acyltransferase: BJAB0868_00368.
Biotin <=> Biotinyl-5'-AMP. ATP + Biotin <=> Diphosphate + Biotinyl-5'-AMP (R01074, EC 6.3.4.15). Catalysed by BirA family transcriptional regulator, biotin operon repressor / biotin---[acetyl-CoA-carboxylase] ligase: BJAB0868_00811.
Biotinyl-5'-AMP <=> Holo-[carboxylase]. Biotinyl-5'-AMP + Apo-[carboxylase] <=> AMP + Holo-[carboxylase] (R05145, EC 6.3.4.15). Catalysed by BirA family transcriptional regulator, biotin operon repressor / biotin---[acetyl-CoA-carboxylase] ligase: BJAB0868_00811.
(S)-Allantoin <=> (R)(-)-Allantoin (R03925, EC 5.1.99.3). Catalysed by allantoin racemase: BJAB0868_01601.
(S)-Ureidoglycolate <=> Urea. (S)-Ureidoglycolate <=> Glyoxylate + Urea (R00776, EC 4.3.2.3). Catalysed by ureidoglycolate lyase: BJAB0868_03604.
Urea <=> Urea-1-carboxylate. ATP + Urea + HCO3- <=> ADP + Orthophosphate + Urea-1-carboxylate (R00774, EC 6.3.4.6). Catalysed by urea/guanidine carboxylase: BJAB0868_01396.
Urea-1-carboxylate <=> CO2. Urea-1-carboxylate + H2O <=> 2 CO2 + 2 Ammonia (R00005, EC 3.5.1.54). Catalysed by allophanate hydrolase: BJAB0868_01403.
Urea <=> HCO3-. Urea + 2 H2O <=> HCO3- + 2 Ammonia (R13420, EC 3.5.1.5). Catalysed by urease subunit alpha: BJAB0868_01129; urease subunit beta: BJAB0868_01128; urease subunit gamma: BJAB0868_01127.
HCO3- <=> CO2. HCO3- + H+ <=> CO2 + H2O (R10092, EC 4.2.1.1). Catalysed by carbonic anhydrase: BJAB0868_01096, BJAB0868_03472.
Tetrahydrobiopterin <=> 7,8-Dihydrobiopterin. Tetrahydrobiopterin + NADP+ <=> 7,8-Dihydrobiopterin + NADPH + H+ (R11765, EC 1.5.1.3). Catalysed by dihydrofolate reductase: BJAB0868_00516.
O-Acetyl-L-serine <=> S-Sulfo-L-cysteine. O-Acetyl-L-serine + Thiosulfate <=> S-Sulfo-L-cysteine + Acetate (R03132, EC 2.5.1.144). Catalysed by S-sulfo-L-cysteine synthase (O-acetyl-L-serine-dependent): BJAB0868_00631.
Tyramine <=> 4-Hydroxyphenylacetaldehyde. Tyramine + H2O + Oxygen <=> 4-Hydroxyphenylacetaldehyde + Ammonia + Hydrogen peroxide (R02382, EC 1.4.3.21). Catalysed by primary-amine oxidase: BJAB0868_02105.
L-2,4-Diaminobutanoate <=> 1,3-Diaminopropane. L-2,4-Diaminobutanoate <=> 1,3-Diaminopropane + CO2 (R07650, EC 4.1.1.86). Catalysed by L-2,4-diaminobutyrate decarboxylase: BJAB0868_02698.
1,3-Diaminopropane <=> 3-Aminopropanal. 1,3-Diaminopropane + Oxygen + H2O <=> 3-Aminopropanal + Ammonia + Hydrogen peroxide (R03139, EC 1.4.3.21). Catalysed by primary-amine oxidase: BJAB0868_02105.
Galactosylceramide <=> Sulfatide. Sulfatide + H2O <=> Galactosylceramide + Sulfate (R04856, EC 3.1.6.1). Catalysed by arylsulfatase: BJAB0868_01089.
Reduced FMN <=> FMN. Reduced FMN + NADP+ <=> FMN + NADPH + H+ (R05706, EC 1.5.1.38). Catalysed by FMN reductase: BJAB0868_03549.
S-(Hydroxymethyl)glutathione <=> S-Formylglutathione. S-(Hydroxymethyl)glutathione + NAD+ <=> S-Formylglutathione + NADH + H+ (R06983, EC 1.1.1.284). Catalysed by S-(hydroxymethyl)glutathione dehydrogenase / alcohol dehydrogenase: BJAB0868_01936.
S-Formylglutathione <=> Formate. S-Formylglutathione + H2O <=> Formate + Glutathione (R00527, EC 3.1.2.12). Catalysed by S-formylglutathione hydrolase: BJAB0868_00704.
Molybdoenzyme molybdenum cofactor <=> Guanylyl molybdenum cofactor. Molybdoenzyme molybdenum cofactor + GTP <=> Guanylyl molybdenum cofactor + Diphosphate (R11581, EC 2.7.7.77). Catalysed by molybdenum cofactor guanylyltransferase: BJAB0868_02263.
Dopamine <=> 3,4-Dihydroxyphenylacetaldehyde. Dopamine + H2O + Oxygen <=> 3,4-Dihydroxyphenylacetaldehyde + Ammonia + Hydrogen peroxide (R04300, EC 1.4.3.21). Catalysed by primary-amine oxidase: BJAB0868_02105.
5-Oxoproline <=> L-Glutamate. ATP + 5-Oxoproline + 2 H2O <=> ADP + Orthophosphate + L-Glutamate (R00251, EC 3.5.2.9). Catalysed by 5-oxoprolinase (ATP-hydrolysing) subunit A: BJAB0868_01383.
Propanoate <=> Propanoyl-CoA. ATP + Propanoate + CoA <=> AMP + Diphosphate + Propanoyl-CoA (R00925, EC 6.2.1.1). Catalysed by acetyl-CoA synthetase: BJAB0868_00147, BJAB0868_02386, BJAB0868_03553.
Propanoate <=> Propanoyl phosphate. ATP + Propanoate <=> ADP + Propanoyl phosphate (R01353, EC 2.7.2.1). Catalysed by acetate kinase: BJAB0868_00542.
myo-Inositol 4-phosphate <=> myo-Inositol. myo-Inositol 4-phosphate + H2O <=> myo-Inositol + Orthophosphate (R01186, EC 3.1.3.25). Catalysed by myo-inositol-1(or 4)-monophosphatase: BJAB0868_03351.
4-Aminobutyraldehyde <=> 4-Aminobutanoate. 4-Aminobutyraldehyde + NADP+ + H2O <=> 4-Aminobutanoate + NADPH + H+ (R01986, EC 1.2.1.3). Catalysed by aldehyde dehydrogenase (NAD+): BJAB0868_02649.
4-Aminobutyraldehyde <=> 4-Aminobutanoate. 4-Aminobutyraldehyde + NAD+ + H2O <=> 4-Aminobutanoate + NADH + H+ (R02549, EC 1.2.1.3). Catalysed by aldehyde dehydrogenase (NAD+): BJAB0868_02649.
N-Methylputrescine <=> 1-Methylpyrrolinium. N-Methylputrescine + Oxygen + H+ <=> 1-Methylpyrrolinium + Hydrogen peroxide + Ammonia (R04027, EC 1.4.3.21). Catalysed by primary-amine oxidase: BJAB0868_02105.
Putrescine <=> N-Acetylputrescine. Acetyl-CoA + Putrescine <=> CoA + N-Acetylputrescine (R01154, EC 2.3.1.57). Catalysed by diamine N-acetyltransferase: BJAB0868_01751.
5-Hydroxy-N-formylkynurenine <=> 5-Hydroxykynurenine. 5-Hydroxy-N-formylkynurenine + H2O <=> 5-Hydroxykynurenine + Formate (R04911, EC 3.5.1.9). Catalysed by arylformamidase: BJAB0868_02211.
3,4-Dihydroxymandelaldehyde <=> 3,4-Dihydroxyphenylethyleneglycol. 3,4-Dihydroxyphenylethyleneglycol + NAD+ <=> 3,4-Dihydroxymandelaldehyde + NADH + H+ (R04880, EC 1.1.1.1). Catalysed by alcohol dehydrogenase: BJAB0868_02285, BJAB0868_02939; S-(hydroxymethyl)glutathione dehydrogenase / alcohol dehydrogenase: BJAB0868_01936; alcohol dehydrogenase: BJAB0868_02337.
L-Glutamate 5-semialdehyde <=> L-Glutamate. L-Glutamate 5-semialdehyde + NAD+ + H2O <=> L-Glutamate + NADH + H+ (R00245, EC 1.2.1.88). Catalysed by RHH-type transcriptional regulator, proline utilization regulon repressor / proline dehydrogenase / delta 1-pyrroline-5-carboxylate dehydrogenase: BJAB0868_01693.
3'-Phosphoadenylyl sulfate <=> Adenylyl sulfate. 3'-Phosphoadenylyl sulfate + H2O <=> Adenylyl sulfate + Orthophosphate (R00508, EC 3.1.3.7). Catalysed by 3'(2'), 5'-bisphosphate nucleotidase: BJAB0868_01765.
sn-Glycerol 3-phosphate <=> Glycerone phosphate. sn-Glycerol 3-phosphate + NAD+ <=> Glycerone phosphate + NADH + H+ (R00842, EC 1.1.1.94). Catalysed by glycerol-3-phosphate dehydrogenase (NAD(P)+): BJAB0868_02497.
sn-Glycerol 3-phosphate <=> Glycerone phosphate. sn-Glycerol 3-phosphate + NADP+ <=> Glycerone phosphate + NADPH + H+ (R00844, EC 1.1.1.94). Catalysed by glycerol-3-phosphate dehydrogenase (NAD(P)+): BJAB0868_02497.
sn-Glycerol 3-phosphate <=> Glycerol. ATP + Glycerol <=> ADP + sn-Glycerol 3-phosphate (R00847, EC 2.7.1.30). Catalysed by glycerol kinase: BJAB0868_02890.
sn-Glycerol 3-phosphate <=> Glycerone phosphate. sn-Glycerol 3-phosphate + FAD <=> Glycerone phosphate + FADH2 (R00848, EC 1.1.5.3). Catalysed by glycerol-3-phosphate dehydrogenase: BJAB0868_02889.
1-Organyl-2-lyso-sn-glycero-3-phosphocholine <=> 1-Radyl-2-acyl-sn-glycero-3-phosphocholine. 1-Radyl-2-acyl-sn-glycero-3-phosphocholine + H2O <=> 1-Organyl-2-lyso-sn-glycero-3-phosphocholine + Carboxylate (R07387, EC 3.1.1.4). Catalysed by phospholipase A1/A2: BJAB0868_02169.
1,2-Diacyl-sn-glycerol <=> Phosphatidate. ATP + 1,2-Diacyl-sn-glycerol <=> ADP + Phosphatidate (R02240, EC 2.7.1.107). Catalysed by diacylglycerol kinase (ATP): BJAB0868_02878.
1-Aminocyclopropane-1-carboxylate <=> 2-Oxobutanoate. 1-Aminocyclopropane-1-carboxylate + H2O <=> 2-Oxobutanoate + Ammonia (R00997, EC 3.5.99.7). Catalysed by 1-aminocyclopropane-1-carboxylate deaminase: BJAB0868_00789.
Ethanolamine <=> Acetaldehyde. Ethanolamine <=> Acetaldehyde + Ammonia (R00749, EC 4.3.1.7). Catalysed by ethanolamine ammonia-lyase large subunit: BJAB0868_02342; ethanolamine ammonia-lyase small subunit: BJAB0868_02343.
CDP-diacylglycerol <=> Phosphatidylglycerophosphate. CDP-diacylglycerol + sn-Glycerol 3-phosphate <=> CMP + Phosphatidylglycerophosphate (R01801, EC 2.7.8.5). Catalysed by CDP-diacylglycerol---glycerol-3-phosphate 3-phosphatidyltransferase: BJAB0868_00375.
Phosphatidylglycerophosphate <=> Phosphatidylglycerol. Phosphatidylglycerophosphate + H2O <=> Phosphatidylglycerol + Orthophosphate (R02029, EC 3.1.3.27). Catalysed by phosphatidylglycerophosphatase A: BJAB0868_03642; phosphatidylglycerophosphatase B: BJAB0868_02952.
Cardiolipin <=> Phosphatidylglycerol. Phosphatidylglycerol + Phosphatidylethanolamine <=> Cardiolipin + Ethanolamine (R11062, EC 2.7.8.-). Catalysed by cardiolipin synthase C: BJAB0868_03235.
D-Glucose 6-phosphate <=> D-Fructose 6-phosphate (R00771, EC 5.3.1.9). Catalysed by glucose-6-phosphate isomerase: BJAB0868_00108.
Glutathione <=> Cys-Gly. Glutathione + H2O <=> Cys-Gly + L-Glutamate (R00494, EC 3.4.19.13). Catalysed by gamma-glutamyltranspeptidase / glutathione hydrolase: BJAB0868_00920.
Cys-Gly <=> Glycine + L-Cysteine. Cys-Gly + H2O <=> L-Cysteine + Glycine (R00899, EC 3.4.11.1, 3.4.11.2). Catalysed by leucyl aminopeptidase: BJAB0868_00299; aminopeptidase N: BJAB0868_02330.
Glutathione <=> (5-L-Glutamyl)-L-amino acid. Glutathione + L-Amino acid <=> Cys-Gly + (5-L-Glutamyl)-L-amino acid (R01262, EC 2.3.2.2). Catalysed by gamma-glutamyltranspeptidase / glutathione hydrolase: BJAB0868_00920.

This pathway is Metabolic pathways - Acinetobacter baumannii BJAB0868.
KEGG pathway abaj01100
